sone (cdanielmachado/carveme): genome-scale metabolic model of Shewanella oneidensis MR-1
File sone.xml in the GitHub repository cdanielmachado/carveme.
Description: This model was built with CarveMe version 1.3.0

The model has 2147 reactions, 1426 metabolites and 1005 genes. Metabolites by compartment: cytosol 863, periplasm 305, extracellular space 258.
The model file names no subsystems; reactions are grouped by the subsystem or pathway that their identifiers have in BiGG, VMH, KEGG or MetaCyc, so a group may be only a fragment of its pathway.

Subsystems (reactions, genes):
- Exchange and demand reactions: 255, 0
- Transport, Inner Membrane: 196, 93
- Transport, Outer Membrane Porin: 196, 9
- Cofactor and Prosthetic Group Biosynthesis: 162, 155
- Glycerophospholipid metabolism: 146, 22
- Nucleotide Salvage Pathway: 132, 78
- Cell Envelope Biosynthesis: 107, 49
- Alternate Carbon Metabolism: 88, 71
- Transport: 87, 91
- Membrane Lipid Metabolism: 63, 38
- Lipopolysaccharide Biosynthesis / Recycling: 51, 32
- Inorganic Ion Transport and Metabolism: 51, 59
- Transport, extracellular: 44, 32
- Oxidative Phosphorylation: 41, 60
- Transport, Outer Membrane: 38, 22
- Arginine and proline metabolism: 29, 32
- Murein Recycling: 29, 21
- Purine and Pyrimidine Biosynthesis: 23, 28
- Valine, leucine, and isoleucine metabolism: 20, 17
- Reactions with no subsystem: 19, 19
- Tyrosine, Tryptophan, and Phenylalanine Metabolism: 19, 18
- Glycolysis / Gluconeogenesis: 19, 25
- Methionine Metabolism: 17, 15
- Folate Metabolism: 15, 14
- Fatty acid synthesis: 15, 7
- Pyruvate metabolism: 14, 19
- Histidine metabolism: 14, 16
- Murein Biosynthesis: 13, 10
- Cysteine Metabolism: 13, 29
- Threonine and Lysine Metabolism: 13, 15
- Pentose phosphate pathway: 11, 10
- Citric Acid Cycle: 10, 15
- Energy Metabolism: 9, 6
- Fatty Acid Metabolism: 9, 5
- Membrane Metabolism: 9, 2
- Nitrogen metabolism: 8, 10
- Glycine and Serine Metabolism: 8, 10
- Alanine and Aspartate Metabolism: 7, 8
- Anaplerotic Reactions: 7, 10
- Lysine metabolism: 6, 4
- Glutamate metabolism: 6, 9
- Aromatic Compounds Degradation, B Ketoadipate pathway: 5, 2
- Lipids: 5, 6
- Amino acids and related molecules: 5, 2
- NAD Metabolism: 5, 3
- Methylglyoxal Metabolism: 4, 4
- Valine, leucine and isoleucine degradation: 4, 1
- Carbohydrates and related molecules: 4, 2
- Aromatic Compound degradation: 3, 3
- Fatty Acid Degradation: 3, 4
- Vitamins and Cofactor Biosynthesis: 3, 3
- Propanoate metabolism: 3, 3
- Butanoate metabolism: 3, 2
- ATP-driven transport: 3, 4
- Nucleotides: 3, 3
- Fatty acid activation: 3, 4
- Glycine, serine, alanine, and threonine metabolism: 3, 3
- Amino Acid Metabolism: 2, 2
- Glycerolipid metabolism: 2, 2
- Sulfur metabolism: 2, 3
- Starch metabolism: 2, 1
- Alternate Carbon and Nitrogen source, Amines and Polyamines Metabolism: 2, 0
- Riboflavin metabolism: 2, 3
- TCA cycle: 2, 3
- Central Metabolism: 2, 3
- Glyoxylate and dicarboxylate metabolism: 2, 2
- Respiratory chain: 2, 5
- Oxidoreduction of electron transfer metabolites: 2, 13
- Biomass and maintenance functions: 2, 4
- Glycine, serine and threonine metabolism: 2, 2
- Gluconeogenesis: 2, 1
- Benzoate degradation: 1, 0
- Alternate Carbon, Butanediol Metabolism: 1, 2
- Pyruvate Met: 1, 1
- Thiamine metabolism: 1, 0
- Cellulose Metabolism: 1, 0
- Other Amino Acid Metabolism: 1, 2
- Transport, ABC system: 1, 1
- Folate biosynthesis: 1, 1
- Phenylacetyl-CoA pathway: 1, 1
- Tetrahydrobiopterin: 1, 1
- Methane metabolism: 1, 6
- Wood Ljungadhl Pathway: 1, 1
- Iron uptake and metabolism: 1, 2
- Glyoxylate Metabolism: 1, 1
- Glycogen Metabolism: 1, 1
- Calvin cycle/Pentose phosphate pathway: 1, 1
- Glutathione metabolism: 1, 2
- Tyrosine metabolism: 1, 1
- Terpenoid backbone biosynthesis: 1, 1
- Citrate cycle (TCA cycle): 1, 1
- Fatty acid elongation: 1, 4
- Starch and sucrose metabolism: 1, 1
- Nucleotide Metabolism: 1, 1
- Polyprenyl Metabolism: 1, 1
- Other: 1, 0
- Nitrite metabolism: 1, 1
- ORN transport: 1, 1
- Aromatic Acid Breakdown: 1, 4
- Phenylalanine metabolism: 1, 5
- Homogentisate Pathway: 1, 1
- Alternate Carbon source: 1, 0
- PEP-dependent transporter: 1, 2
- Glycogen and sucrose metabolism: 1, 0
- Alanine, aspartate and glutamate metabolism: 1, 1
- SUCC transport: 1, 1
- FUM transport: 1, 1
- Phosphate and sulfur: 1, 2
- Lipopolysaccharide biosynthesis: 1, 1
- Cofactor and Prosthetic Group Metabolism: 1, 4
- Tryptophan metabolism: 1, 1
- Nucleotides and nucleic acids: 1, 0

Biomass reaction Biomass reaction: 0.000215957 10-Formyltetrahydrofolate + 0.497466 L-Alanine + 0.000215957 S-Adenosyl-L-methionine + 0.286451 L-Arginine + 0.233442 L-Asparagine + 0.233442 L-Aspartate + 52.4155 ATP + 0.00504062 Calcium + 0.00504062 Chloride + 0.000557809 Coenzyme A + 9.68419e-05 Co2+ + 0.129292 CTP + 0.000686609 Cu2+ + 0.0886878 L-Cysteine + 0.0253397 DATP + 0.0261638 DCTP + 0.0261638 DGTP + 0.0253397 DTTP + 0.000215957 Flavin adenine dinucleotide oxidized + 0.00650293 Fe2+ + 0.00756142 Fe3+ + 0.254849 L-Glutamine + 0.254849 L-Glutamate + 0.59329 Glycine + 0.208303 GTP + 47.0666 H2O + 0.0917461 L-Histidine + 0.281354 L-Isoleucine + 0.189029 Potassium + 0.436303 L-Leucine + 0.332324 L-Lysine + 0.148832 L-Methionine + 0.00840103 Magnesium + 0.000215957 5,10-Methylenetetrahydrofolate + 0.000669178 Mn2+ + 9.68419e-05 Menaquinol 8 + 0.00177318 Nicotinamide adenine dinucleotide + 0.000432883 Nicotinamide adenine dinucleotide phosphate + 0.179414 L-Phenylalanine + 0.214074 L-Proline + 0.000215957 Pyridoxal 5'-phosphate + 0.000215957 Riboflavin + 0.208977 L-Serine + 0.004201 Sulfate + 0.000215957 5,6,7,8-Tetrahydrofolate + 0.000215957 Thiamine diphosphate + 0.245675 L-Threonine + 0.0550478 L-Tryptophan + 0.133541 L-Tyrosine + 0.0968419 Undecaprenyl-diphospho-N-acetylmuramoyl-(N-acetylglucosamine)-L-ala-D-glu-meso-2,6-diaminopimeloyl-D-ala-D-ala + 0.139553 UTP + 0.409798 L-Valine + 0.000330231 Zinc => 52.2462 ADP + 52.2462 H+ + 52.242 Phosphate + 0.749462 Diphosphate